De Novo Triacylglycerol Biosynthesis TG(10:0/10:0/8:0) (SMP0101177, PW102217)

Organism: Mus musculus
Category: Metabolite Pathway / Metabolic
Propagated by homology from SMP0026709

Reactions and transport
1. NADH + Dihydroxyacetone phosphate + Hydrogen Ion => NAD + Glycerol 3-phosphate; catalyst: Glycerol-3-phosphate dehydrogenase [NAD(+)], cytoplasmic (Gpd1)
2. Decanoyl-CoA + Glycerol 3-phosphate => Coenzyme A + LPA(10:0/0:0); catalyst: Glycerol-3-phosphate acyltransferase 1, mitochondrial (Gpam)
3. Transport: LPA(10:0/0:0) [Mitochondrial Outer Membrane] => LPA(10:0/0:0) [Endoplasmic Reticulum Membrane]
4. LPA(10:0/0:0) + Decanoyl-CoA => Coenzyme A + PA(10:0/10:0); catalyst: 1-acyl-sn-glycerol-3-phosphate acyltransferase beta (Agpat2)
5. Water + PA(10:0/10:0) => DG(10:0/10:0/0:0) + Phosphate; catalyst: Phosphatidate phosphatase LPIN1 (Lpin1)
6. DG(10:0/10:0/0:0) + Octanoyl-CoA => Coenzyme A + TG(10:0/10:0/8:0); catalyst: Diacylglycerol O-acyltransferase 1 (Dgat1)

Linked pathways
Glycolysis via Dihydroxyacetone phosphate

Proteins
Diacylglycerol O-acyltransferase 1 (Dgat1, Q9Z2A7); Glycerol-3-phosphate acyltransferase 1, mitochondrial (Gpam, Q61586); Phosphatidate phosphatase LPIN1 (Lpin1, Q91ZP3); 1-acyl-sn-glycerol-3-phosphate acyltransferase beta (Agpat2, Q8K3K7); Glycerol-3-phosphate dehydrogenase [NAD(+)], cytoplasmic (Gpd1, P13707)

Metabolites
Coenzyme A; DG(10:0/10:0/0:0); Decanoyl-CoA; Dihydroxyacetone phosphate; Glycerol 3-phosphate; Hydrogen Ion; LPA(10:0/0:0); NAD; NADH; Octanoyl-CoA; PA(10:0/10:0); Phosphate; TG(10:0/10:0/8:0); Water

Summary
A triglyceride (TG, triacylglycerol, TAG, or triacylglyceride) is an ester derived from glycerol and three fatty acids. Triglycerides are the main constituents of body fat in humans and other animals, as well as vegetable fat. They are also present in the blood to enable the bidirectional transference of adipose fat and blood glucose from the liver, and are a major component of human skin oils (Wikipedia). De novo biosynthesis of triglycerides is also known as the phosphatidic acid pathway, and it is mainly associated with the liver and adipose tissue. All membrane-localized enzymes are coloured dark green in the image. First, dihydroxyacetone phosphate (or glycerone phosphate) from glycolysis is used by the cytosolic enzyme glycerol-3-phosphate dehydrogenase [NAD(+)] to synthesize sn-glycerol 3-phosphate. Second, the mitochondrial outer membrane enzyme glycerol-3-phosphate acyltransferase esterifies an acyl-group to the sn-1 position of sn-glycerol 3-phosphate to form 1-acyl-sn-glycerol 3-phosphate (lysophosphatidic acid or LPA). The next three steps are localized to the endoplasmic reticulum membrane. The enzyme 1-acyl-sn-glycerol-3-phosphate acyltransferase converts LPA into phosphatidic acid (1,2-diacyl-sn-glycerol 3-phosphate) by esterifying an acyl-group to the sn-2 position of the glycerol backbone. Next, magnesium-dependent phosphatidate phosphatase catalyzes the conversion of phosphatidic acid into diacylglycerol. Last, the enzyme diacylglycerol O-acyltransferase synthesizes triacylglycerol from diacylglycerol and a fatty acyl-CoA.

References
PMID 8944226, PMID 3027100, PMID 3755721, PMID 3015943, PMID 11792863, PMID 11138012, PMID 16141072